Pentose phosphate pathway in an organism or community that the file does not name
Subsystem of NT5037 (franciscozorrilla/melanie_screen_GEMs), a genome-scale metabolic model of an organism or community that the file does not name. It holds 12 reactions and 14 genes.
The model file names no subsystems; reactions are grouped by the subsystem or pathway that their identifiers have in BiGG, VMH, KEGG or MetaCyc, so a group may be only a fragment of its pathway.

reaction | equation | compartment | EC | gene rule | PMID
G6PI: Glucose 6 phosphate isomerase | D-Glucose 6-phosphate ⇌ Beta D glucose 6 phosphate | cytosol | 5.3.1.9 | NC_014376_1_58 | -
G6PBDH: Beta-D-Glucose-6-phosphate NADP+ 1-oxoreductase | NADP+ + Beta D glucose 6 phosphate → 6-phospho-D-glucono-1,5-lactone + H+ + NADPH | cytosol | 1.1.1.49 | - | -
PGL: 6-phosphogluconolactonase | 6-phospho-D-glucono-1,5-lactone + H2O → 6-Phospho-D-gluconate + H+ | cytosol | 3.1.1.31 | NC_014376_1_3845 | -
EDD: 6-phosphogluconate dehydratase | 6-Phospho-D-gluconate → 2-Dehydro-3-deoxy-D-gluconate 6-phosphate + H2O | cytosol | 4.2.1.12 | NC_014376_1_1476 | -
EDA: 2-dehydro-3-deoxy-phosphogluconate aldolase | 2-Dehydro-3-deoxy-D-gluconate 6-phosphate → Glyceraldehyde 3-phosphate + Pyruvate | cytosol | 4.1.2.55 | NC_014376_1_1639 | -
TALA: Transaldolase | Glyceraldehyde 3-phosphate + Sedoheptulose 7-phosphate ⇌ D-Erythrose 4-phosphate + D-Fructose 6-phosphate | cytosol | 2.2.1.2 | NC_014376_1_932 | -
FBA3: Sedoheptulose 1,7-bisphosphate D-glyceraldehyde-3-phosphate-lyase | Sedoheptulose 1,7-bisphosphate ⇌ Dihydroxyacetone phosphate + D-Erythrose 4-phosphate | cytosol | 4.1.2.13 | NC_014376_1_605 | -
TKT2: Transketolase | D-Erythrose 4-phosphate + D-Xylulose 5-phosphate ⇌ D-Fructose 6-phosphate + Glyceraldehyde 3-phosphate | cytosol | 2.2.1.1 | NC_014376_1_4066 or NC_014376_1_73 or (NC_014376_1_4065 and NC_014376_1_4066) or (NC_014376_1_52 and NC_014376_1_53) | -
TKT1: Transketolase | Alpha-D-Ribose 5-phosphate + D-Xylulose 5-phosphate ⇌ Glyceraldehyde 3-phosphate + Sedoheptulose 7-phosphate | cytosol | 2.2.1.1 | NC_014376_1_4066 or NC_014376_1_73 or (NC_014376_1_4065 and NC_014376_1_4066) or (NC_014376_1_52 and NC_014376_1_53) | -
PFK_3: Phosphofructokinase (s7p) | ATP + Sedoheptulose 7-phosphate → ADP + H+ + Sedoheptulose 1,7-bisphosphate | cytosol | 2.7.1.11 | NC_014376_1_1088 | -
RPI: Ribose-5-phosphate isomerase | Alpha-D-Ribose 5-phosphate ⇌ D-Ribulose 5-phosphate | cytosol | 5.3.1.6 | NC_014376_1_3843 | -
RPE: Ribulose 5-phosphate 3-epimerase | D-Ribulose 5-phosphate ⇌ D-Xylulose 5-phosphate | cytosol | 5.1.3.1 | NC_014376_1_2098 | -

Genes: NC_014376_1_1639, NC_014376_1_1476, NC_014376_1_605, NC_014376_1_58, NC_014376_1_1088, NC_014376_1_3845, NC_014376_1_2098, NC_014376_1_3843, NC_014376_1_932, NC_014376_1_4066, NC_014376_1_73, NC_014376_1_4065, NC_014376_1_52, NC_014376_1_53